One subsystem of I48 (AGStecher/OMM12-Resource), a genome-scale metabolic model of Bacteroides caecimuris: 6 reactions and 8 genes.

1. carbonate hydro-lyase (carbon-dioxide-forming), EC 4.2.1.1
   H+ + H2CO3 ⇌ CO2 + H2O  (cytosol)
   Genes: QQR18655_1 and QQR18656_1 and QQR18661_1 and QQR18662_1

2. (S)-Malate:NADP+ oxidoreductase(oxaloacetate-decarboxylating), EC 1.1.1.40
   NADP + L-Malate → CO2 + Pyruvate + NADPH  (cytosol)
   Genes: QQR16707_1

3. ATP:pyruvate,phosphate phosphotransferase, EC 2.7.9.1
   Pyruvate + ATP + Phosphate → 2 H+ + AMP + PPi + Phosphoenolpyruvate  (cytosol)
   Genes: QQR17340_1

4. phosphate:oxaloacetate carboxy-lyase (adding phosphate;phosphoenolpyruvate-forming), EC 4.1.1.31
   CO2 + H2O + Phosphoenolpyruvate → H+ + Phosphate + Oxaloacetate  (cytosol)

5. oxaloacetate carboxy-lyase (pyruvate-forming), EC 1.1.1.40
   H+ + Oxaloacetate → CO2 + Pyruvate  (cytosol)
   Genes: QQR16823_1 or QQR16829_1 or QQR16707_1

6. (S)-Malate:NADP+ oxidoreductase, EC 1.1.1.82
   NADP + L-Malate ⇌ H+ + NADPH + Oxaloacetate  (cytosol)

Genes: QQR18655_1, QQR18656_1, QQR18661_1, QQR18662_1, QQR17340_1, QQR16707_1, QQR16823_1, QQR16829_1

Subsystem: C4 photosynthetic carbon assimilation cycle, NADP-ME type